One subsystem of iANig1029 (ZenglerLab/AspergillusGEM), a genome-scale metabolic model of an organism or community that the file does not name: 81 reactions and 61 genes.

1. 3,4-Dihydroxy-2-butanone-4-phosphate synthase, EC 4.1.99.12
   D-Ribulose 5-phosphate → 3,4-dihydroxy-2-butanone 4-phosphate + Formate + H+  (_c)
   Genes: ANiger1015_11583

2. Riboflavin synthase, EC 2.5.1.78, 2.5.1.9
   4-(1-D-Ribitylamino)-5-aminouracil + 3,4-dihydroxy-2-butanone 4-phosphate → 6,7-Dimethyl-8-(1-D-ribityl)lumazine + 2 H2O + Phosphate  (_c)
   Genes: ANiger1015_10597

3. Riboflavin synthase, EC 2.5.1.9
   2 6,7-Dimethyl-8-(1-D-ribityl)lumazine → 4-(1-D-Ribitylamino)-5-aminouracil + Riboflavin  (_c)
   Genes: ANiger1015_10597

4. Riboflavin kinase, EC 2.7.1.26
   ATP + Riboflavin → ADP + FMN + H+  (_c)
   Genes: ANiger1015_6584

5. riboflavin-5-phosphate phosphohydrolase (acid optimum)
   FMN + H2O → Phosphate + Riboflavin  (_c)
   Genes: ANiger1015_1350

6. Formate-tetrahydrofolate ligase, EC 6.3.4.3
   ATP + Formate + 5,6,7,8-Tetrahydrofolate → 10-Formyltetrahydrofolate + ADP + Phosphate  (_c)
   Genes: ANiger1015_6388

7. Methenyltetrahydrofolate cyclohydrolase, EC 1.5.1.15, 3.5.4.9
   H2O + 5,10-Methenyltetrahydrofolate ⇌ 10-Formyltetrahydrofolate + H+  (_c)
   Genes: ANiger1015_8549

8. 10-Formyltetrahydrofolate:L-glutamate ligase (ADP-forming), EC 6.3.2.17
   10-Formyltetrahydrofolate + ATP + L-Glutamate → ADP + Phosphate + 10-Formyltetrahydrofolyl L-glutamate  (_c)
   Genes: ANiger1015_8623 or ANiger1015_8489

9. 10-formyltetrahydrofolate:NADP+ oxidoreductase
   10-Formyltetrahydrofolate + H2O + NADP+ → CO2 + H+ + NADPH + 5,6,7,8-Tetrahydrofolate  (_c)
   Genes: ANiger1015_10670

10. TetrahydrofolateL glutamate gamma ligase  ADP forming, EC 6.3.2.17
   ATP + L-Glutamate + 5,6,7,8-Tetrahydrofolate ⇌ ADP + H+ + Phosphate + Tetrahydrofolyl Glu 2  (_c)
   Genes: ANiger1015_6916 and ANiger1015_609

11. Dihydroneopterin aldolase
   Dihydroneopterin → Glycolaldehyde + H+ + 2 Amino 4 hydroxy 6 hydroxymethyl 7 8 dihydropteridine  (_m)
   Genes: ANiger1015_7526

12. Dihydropteroate synthase  mitochondrial
   4-Aminobenzoate + 2 Amino 4 hydroxy 6 hydroxymethyl 7 8 dihydropteridine → Dihydropteroate + H2O  (_m)
   Genes: ANiger1015_7526

13. 2 amino 4 hydroxy 6 hydroxymethyldihydropteridine diphosphokinase  mitochondrial
   ATP + 2 Amino 4 hydroxy 6 hydroxymethyl 7 8 dihydropteridine → AMP + H+ + 2 Amino 4 hydroxy 6 hydroxymethyl 7 8 dihydropteridine diphosphate  (_m)
   Genes: ANiger1015_7526

14. Dihydropteroate synthase  mitochondrial, EC 2.5.1.15
   4-Aminobenzoate + 2 Amino 4 hydroxy 6 hydroxymethyl 7 8 dihydropteridine diphosphate → Dihydropteroate + Diphosphate  (_m)
   Genes: ANiger1015_7526

15. Formate tetrahydrofolate ligase  mitochondrial irreversible, EC 6.3.4.3
   ATP + Formate + 5,6,7,8-Tetrahydrofolate → 10-Formyltetrahydrofolate + ADP + Phosphate  (_m)
   Genes: ANiger1015_6388

16. Methenyltetrahydrifikate cyclohydrolase  mitochondrial, EC 1.5.1.15, 3.5.4.9
   H2O + 5,10-Methenyltetrahydrofolate ⇌ 10-Formyltetrahydrofolate + H+  (_m)
   Genes: ANiger1015_6388

17. 10-Formyltetrahydrofolate:L-glutamate ligase (ADP-forming), EC 6.3.2.17
   10-Formyltetrahydrofolate + ATP + L-Glutamate → ADP + Phosphate + 10-Formyltetrahydrofolyl L-glutamate  (_m)
   Genes: ANiger1015_8623 or ANiger1015_8489

18. GTP cyclohydrolase I, EC 3.5.4.16
   GTP + H2O → 2-Amino-4-hydroxy-6-(erythro-1,2,3-trihydroxypropyl)dihydropteridine triphosphate + Formate + H+  (_c)
   Genes: ANiger1015_1313 and ANiger1015_2333

19. Alkaline phosphatase  Dihydroneopterin, EC 3.1.3.1
   2-Amino-4-hydroxy-6-(erythro-1,2,3-trihydroxypropyl)dihydropteridine triphosphate + 3 H2O → Dihydroneopterin + 2 H+ + 3 Phosphate  (_c)
   Genes: ANiger1015_5139 or ANiger1015_5139

20. Dihydroneopterin triphosphate pyrophosphatase, EC 3.6.1.67
   2-Amino-4-hydroxy-6-(erythro-1,2,3-trihydroxypropyl)dihydropteridine triphosphate + H2O → Dihydroneopterin monophosphate + Diphosphate  (_c)

21. Dihydroneopterin monophosphate dephosphorylase, EC 3.6.1, 3.6.1.-
   Dihydroneopterin monophosphate + H2O → Dihydroneopterin + Phosphate  (_c)
   Genes: ANiger1015_5951

22. GTP cyclohydrolase II
   GTP + 3 H2O → Formate + 2 H+ + Diphosphate + 2 5 Diamino 6 hydroxy 4 5 phosphoribosylamino pyrimidine  (_c)
   Genes: ANiger1015_11266

23. 2 5 diamino 6 ribosylamino 4 3H  pyrimidinone 5  phosphate reductase  nadph
   H+ + NADPH + 2 5 Diamino 6 hydroxy 4 5 phosphoribosylamino pyrimidine → NADP+ + 2 5 diamino 6 ribitylamino 4 3H pyrimidinone 5 phosphate  (_c)
   Genes: ANiger1015_1743 or ANiger1015_5895

24. 2 5 diamino 6 ribitylamino 4 3H  pyrimidinone 5  phosphate deaminase
   H+ + H2O + 2 5 diamino 6 ribitylamino 4 3H pyrimidinone 5 phosphate → 5-Amino-6-(5'-phosphoribitylamino)uracil + Ammonium  (_c)
   Genes: ANiger1015_4451 or ANiger1015_4451 or ANiger1015_5555

25. Pyrimidine phosphatase, EC 3.1.3.-, 3.1.3.104
   5-Amino-6-(5'-phosphoribitylamino)uracil + H2O → 4-(1-D-Ribitylamino)-5-aminouracil + Phosphate  (_c)
   Genes: ANiger1015_10708 or ANiger1015_10708

26. Hydroxyethylthiazole kinase, EC 2.7.1.50
   4-Methyl-5-(2-hydroxyethyl)-thiazole + ATP → 4-Methyl-5-(2-phosphoethyl)-thiazole + ADP + H+  (_c)
   Genes: ANiger1015_3390 or ANiger1015_3390

27. Thiamine-phosphate diphosphorylase, EC 2.5.1.3
   2-Methyl-4-amino-5-hydroxymethylpyrimidine diphosphate + 4-Methyl-5-(2-phosphoethyl)-thiazole + H+ → Diphosphate + Thiamin monophosphate  (_c)
   Genes: ANiger1015_3390 or ANiger1015_3390

28. Hydroxymethylpyrimidine kinase (ATP), EC 2.7.1.49
   4-Amino-5-hydroxymethyl-2-methylpyrimidine + ATP → 4-Amino-2-methyl-5-phosphomethylpyrimidine + ADP + H+  (_c)

29. Phosphomethylpyrimidine kinase, EC 2.7.4.7
   4-Amino-2-methyl-5-phosphomethylpyrimidine + ATP → 2-Methyl-4-amino-5-hydroxymethylpyrimidine diphosphate + ADP  (_c)

30. Methylenetetrahydrofolate dehydrogenase (NADP), EC 1.5.1.5
   5,10-Methylenetetrahydrofolate + NADP+ ⇌ 5,10-Methenyltetrahydrofolate + NADPH  (_c)
   Genes: ANiger1015_6388

31. Methylenetetrahydrofolate dehydrogenase  NAD, EC 1.5.1.15
   5,10-Methylenetetrahydrofolate + NAD+ → 5,10-Methenyltetrahydrofolate + NADH  (_c)
   Genes: ANiger1015_7670 or ANiger1015_6388

32. 5 10 methylenetetrahydrofolatereductase  NADPH, EC 1.5.1.20
   2 H+ + 5,10-Methylenetetrahydrofolate + NADPH → 5-Methyltetrahydrofolate + NADP+  (_c)
   Genes: ANiger1015_7670 or ANiger1015_6388

33. NAD diphosphatase  peroxisomal, EC 3.6.1.22, 3.6.1.9
   H2O + NAD+ → AMP + 2 H+ + NMN  (_x)
   Genes: ANiger1015_4678

34. NAD kinase, EC 2.7.1.23
   ATP + NAD+ → ADP + H+ + NADP+  (_c)
   Genes: ANiger1015_1124 or ANiger1015_8210

35. NAD kinase  mitochondrial, EC 2.7.1.23
   ATP + NAD+ → ADP + H+ + NADP+  (_m)
   Genes: ANiger1015_6951

36. NAD synthase  nh3   nuclear, EC 6.3.1.5, 6.3.5.1
   ATP + Deamino-NAD+ + Ammonium → AMP + H+ + NAD+ + Diphosphate  (_n)
   Genes: ANiger1015_4639

37. NAPRTase  mitochondrial, EC 2.4.2.11
   H+ + Nicotinate + 5-Phospho-alpha-D-ribose 1-diphosphate → Nicotinate D-ribonucleotide + Diphosphate  (_m)
   Genes: ANiger1015_3153

38. Nicotinate nucleotide adenylyltransferase  mitochondrial, EC 2.7.7.1, 2.7.7.18
   ATP + H+ + Nicotinate D-ribonucleotide → Deamino-NAD+ + Diphosphate  (_m)
   Genes: ANiger1015_9775 or ANiger1015_8540

39. Nicotinamide nucleotide adenylyltransferase  mitochondrial, EC 2.7.7.1, 2.7.7.18
   ATP + H+ + NMN → NAD+ + Diphosphate  (_m)
   Genes: ANiger1015_9775 or ANiger1015_8540

40. Nicotinate-nucleotide diphosphorylase (carboxylating), EC 2.4.2.19
   2 H+ + 5-Phospho-alpha-D-ribose 1-diphosphate + Quinolinate → CO2 + Nicotinate D-ribonucleotide + Diphosphate  (_c)
   Genes: ANiger1015_10146

41. Nicotinate-nucleotide adenylyltransferase, EC 2.7.7.1, 2.7.7.18
   ATP + H+ + Nicotinate D-ribonucleotide → Deamino-NAD+ + Diphosphate  (_c)
   Genes: ANiger1015_9775 or ANiger1015_8540

42. NAD synthase (nh3), EC 6.3.1.5, 6.3.5.1
   ATP + Deamino-NAD+ + Ammonium → AMP + H+ + NAD+ + Diphosphate  (_c)
   Genes: ANiger1015_4639

43. deamido-NAD+:L-glutamine amido-ligase (AMP-forming)
   ATP + Deamino-NAD+ + L-Glutamine + H2O → AMP + L-Glutamate + H+ + NAD+ + Diphosphate  (_c)
   Genes: ANiger1015_4639

44. 7,8-dihydropteroate:L-glutamate ligase (ADP-forming), EC 6.3.2.12, 6.3.2.17
   ATP + Dihydropteroate + L-Glutamate → ADP + 7,8-Dihydrofolate + H+ + Phosphate  (_c)
   Genes: ANiger1015_8623 or ANiger1015_8489

45. Dihydrofolate reductase, EC 1.5.1.3
   7,8-Dihydrofolate + H+ + NADPH → NADP+ + 5,6,7,8-Tetrahydrofolate  (_c)
   Genes: ANiger1015_10040 or ANiger1015_3382

46. Dihydrofolate reductase (NAD+), EC 1.5.1.3
   7,8-Dihydrofolate + H+ + NADH → NAD+ + 5,6,7,8-Tetrahydrofolate  (_c)
   Genes: ANiger1015_10040 or ANiger1015_3382

47. 5,10-Methylenetetrahydrofolate:dUMP C-methyltransferase
   DUMP + 5,10-Methylenetetrahydrofolate ⇌ 7,8-Dihydrofolate + DTMP  (_c)
   Genes: ANiger1015_3271 and ANiger1015_6906

48. deamino-NAD+ nucleotidohydrolase
   Deamino-NAD+ + H2O → AMP + 2 H+ + Nicotinate D-ribonucleotide  (_c)
   Genes: ANiger1015_4678

49. Nicotinate nucleotide diphosphorylase  carboxylating   mitochondrial, EC 2.4.2.19
   2 H+ + 5-Phospho-alpha-D-ribose 1-diphosphate + Quinolinate → CO2 + Nicotinate D-ribonucleotide + Diphosphate  (_m)
   Genes: ANiger1015_10146

50. Nicotinamide N methyltransferase, EC 2.1.1.1
   S-Adenosyl-L-methionine + Nicotinamide → S-Adenosyl-L-homocysteine + 1 Methylnicotinamide  (_c)
   Genes: ANiger1015_5032

51. Purine nucleoside phosphorylase  Adenosine   mitochondrial, EC 2.4.2.1
   Adenosine + Phosphate ⇌ Adenine + Alpha-D-Ribose 1-phosphate  (_m)
   Genes: ANiger1015_3908

52. Purine nucleoside phosphorylase  Guanosine   mitochondrial, EC 2.4.2.1, 2.4.2.15
   Guanosine + Phosphate ⇌ Guanine + Alpha-D-Ribose 1-phosphate  (_m)
   Genes: ANiger1015_3908

53. Riboflavin kinase  mitochondrial, EC 2.7.1.26
   ATP + Riboflavin → ADP + FMN + H+  (_m)
   Genes: ANiger1015_6584

54. Thiamin diphosphatase  extracellular, EC 3.1.3.2
   2 H2O + Thiamine diphosphate → H+ + 2 Phosphate + Thiamin  (_e)
   Genes: ANiger1015_8959 or ANiger1015_8959 or ANiger1015_6471 or ANiger1015_6471 or ANiger1015_2452 or ANiger1015_2452

55. Thiamin phosphatase  extracellular, EC 3.1.3.2
   H2O + Thiamin monophosphate → Phosphate + Thiamin  (_e)
   Genes: ANiger1015_4860 or ANiger1015_4810 or ANiger1015_4810

56. chorismate:L-glutamine aminotransferase, EC 2.6.1.85
   Chorismate + L-Glutamine → L-Glutamate + 4-Amino-4-deoxychorismate  (_c)
   Genes: ANiger1015_8067

57. 4-amino-4-deoxychorismate pyruvate-lyase, EC 4.1.3.38
   4-Amino-4-deoxychorismate → 4-Aminobenzoate + H+ + Pyruvate  (_c)
   Genes: ANiger1015_8186

58. Dihydrofolate:NAD+ oxidoreductase, EC 1.5.1.3
   H+ + NADH + Folate → 7,8-Dihydrofolate + NAD+  (_c)
   Genes: ANiger1015_10040 or ANiger1015_3382

59. Folate reductase, EC 1.5.1.3
   H+ + NADPH + Folate → 7,8-Dihydrofolate + NADP+  (_c)
   Genes: ANiger1015_6379

60. 5,10-Methenyltetrahydrofolate aminomethyltransferase (ammonia-forming)
   H+ + 5,6,7,8-Tetrahydrofolate + S Aminomethyldihydrolipoylprotein ⇌ 5,10-Methylenetetrahydrofolate + Ammonium + Dihydrolipolprotein  (_m)

61. Methylenetetrahydrofolate dehydrogenase  NADP   mitochondrial, EC 1.5.1.5
   5,10-Methylenetetrahydrofolate + NADP+ ⇌ 5,10-Methenyltetrahydrofolate + NADPH  (_m)
   Genes: ANiger1015_7670

62. Tetrahydrofolate aminomethyltransferase  mitochondrial, EC 2.1.2.10
   H2O + 5,10-Methenyltetrahydrofolate → 5-Formyltetrahydrofolate + H+  (_m)
   Genes: ANiger1015_2695 and ANiger1015_9639 and ANiger1015_6433 and ANiger1015_4816

63. 5-Formyltetrahydrofolate cyclo-ligase (ADP-forming), EC 6.3.3.2
   5-Formyltetrahydrofolate + ATP + H+ → ADP + 5,10-Methenyltetrahydrofolate + Phosphate  (_m)

64. nicotinamide amidohydrolase
   H2O + Nicotinamide → Nicotinate + Ammonium  (_c)

65. NAPRTase, EC 2.4.2.11
   H+ + Nicotinate + 5-Phospho-alpha-D-ribose 1-diphosphate → Nicotinate D-ribonucleotide + Diphosphate  (_c)
   Genes: ANiger1015_3153

66. NADPH:NAD+ oxidoreductase, EC 1.6.1.1, 1.6.1.2, 1.6.1.3
   NAD+ + NADPH ⇌ NADH + NADP+  (_m)
   Genes: ANiger1015_621 or ANiger1015_621

67. NAD+ phosphohydrolase, EC 3.6.1.22, 3.6.1.9
   H2O + NAD+ → AMP + 3 H+ + NMN  (_c)
   Genes: ANiger1015_4678

68. Nicotinamide-nucleotide adenylyltransferase, EC 2.7.7.1, 2.7.7.18
   ATP + H+ + NMN → NAD+ + Diphosphate  (_c)
   Genes: ANiger1015_9775 or ANiger1015_8540

69. nicotinamide ribonucleotide phosphohydrolase
   H2O + NMN → Phosphate + N-Ribosylnicotinamide  (_c)
   Genes: ANiger1015_10318 or ANiger1015_5594 or ANiger1015_11398

70. NAD+ phosphohydrolase
   H2O + NAD+ ⇌ AMP + 3 H+ + NMN  (_c)
   Genes: ANiger1015_10318 or ANiger1015_5594 or ANiger1015_11398

71. nicotinate D-ribonucleotide synthase (ATP)
   ATP + Nicotinate D-ribonucleoside → ADP + H+ + Nicotinate D-ribonucleotide  (_c)

72. ATP:pyridoxal 5'-phosphotransferase, EC 2.7.1.35
   ATP + Pyridoxamine → ADP + H+ + Pyridoxamine 5'-phosphate  (_c)
   Genes: ANiger1015_1975

73. ATP:pyridoxal 5'-phosphotransferase, EC 2.7.1.35
   ATP + Pyridoxal → ADP + H+ + Pyridoxal 5'-phosphate  (_c)
   Genes: ANiger1015_1975

74. Pyridoxine:NADP+ 4-oxidoreductase, EC 1.1.1.65
   H+ + NADPH + Pyridoxal ⇌ NADP+ + Pyridoxine  (_c)
   Genes: ANiger1015_8708

75. ATP:pyridoxine 5'-phosphotransferase, EC 2.7.1.35
   ATP + Pyridoxine → ADP + H+ + Pyridoxine 5'-phosphate  (_c)
   Genes: ANiger1015_1975

76. Pyridoxal 5-phosphate synthase, EC 4.3.3.6
   Glyceraldehyde 3-phosphate + L-Glutamine + D-Ribulose 5-phosphate → L-Glutamate + H+ + 3 H2O + Phosphate + Pyridoxal 5'-phosphate  (_c)
   Genes: ANiger1015_3331 or ANiger1015_8157

77. 5,6,7,8-Tetrahydrofolate:NAD+ oxidoreductase, EC 1.5.1.3
   2 H+ + 2 NADH + Folate → 2 NAD+ + 5,6,7,8-Tetrahydrofolate  (_c)
   Genes: ANiger1015_10040 or ANiger1015_3382

78. 5,6,7,8-Tetrahydrofolate:NADP+ oxidoreductase, EC 1.5.1.3
   2 H+ + 2 NADPH + Folate → 2 NADP+ + 5,6,7,8-Tetrahydrofolate  (_c)
   Genes: ANiger1015_10040 or ANiger1015_3382

79. NADH:ferricytochrome-b5 oxidoreductase
   NADH + 2 Ferricytochrome b5 ⇌ H+ + NAD+ + 2 Ferrocytochrome b5  (_c)

80. electron transfer flavoprotein
   FADH2 + Electron transfer flavoprotein oxidized → FAD + Electron transfer flavoprotein reduced  (_m)
   Genes: ANiger1015_6839

81. Electron transfer flavoprotein-ubiquinone oxidoreductase
   Ubiquinone + Electron transfer flavoprotein reduced → Ubiquinol + Electron transfer flavoprotein oxidized  (_m)
   Genes: ANiger1015_7409

Genes: ANiger1015_5139, ANiger1015_11583, ANiger1015_10040, ANiger1015_3382, ANiger1015_7526, ANiger1015_5951, ANiger1015_1743, ANiger1015_5895, ANiger1015_4451, ANiger1015_5555, ANiger1015_6388, ANiger1015_1313, ANiger1015_2333, ANiger1015_11266, ANiger1015_3390, ANiger1015_8549, ANiger1015_7670, ANiger1015_4678, ANiger1015_1124, ANiger1015_8210, ANiger1015_6951, ANiger1015_4639, ANiger1015_3153, ANiger1015_9775, ANiger1015_8540, ANiger1015_10146, ANiger1015_5032, ANiger1015_10708, ANiger1015_3908, ANiger1015_6584, ANiger1015_10597, ANiger1015_2695, ANiger1015_9639, ANiger1015_6433, ANiger1015_4816, ANiger1015_6916, ANiger1015_609, ANiger1015_8959, ANiger1015_6471, ANiger1015_2452, ANiger1015_4860, ANiger1015_4810, ANiger1015_8623, ANiger1015_8489, ANiger1015_8186, ANiger1015_8067, ANiger1015_6839, ANiger1015_7409, ANiger1015_6379, ANiger1015_10670, ANiger1015_3271, ANiger1015_6906, ANiger1015_10318, ANiger1015_5594, ANiger1015_11398, ANiger1015_621, ANiger1015_1975, ANiger1015_8708, ANiger1015_3331, ANiger1015_8157, ANiger1015_1350

Subsystem: Cofactor and Prosthetic Group Biosynthesis